Organism: Vibrio fluvialis PG41
Category: Metabolite Pathway / Metabolic
Propagated by homology from SMP0653534

## Description
The metabolism of 1-Acyl-sn-glycero-3-phosphoethanolamine compounds represents a tightly coordinated sequence of biosynthetic and degradative processes that connect lipid metabolism with central carbon pathways such as glycolysis. The pathway typically begins with the formation of glycerol 3-phosphate, generated through the NADPH-dependent reduction of dihydroxyacetone phosphate (DHAP) by glycerol-3-phosphate dehydrogenase, linking the lipid pathway to glycolytic intermediates. This glycerol 3-phosphate then serves as a foundational scaffold for phospholipid biosynthesis. In the first acylation step, glycerol-3-phosphate acyltransferase transfers an acyl group from a corresponding acyl-CoA (such as lauroyl-, myristoyl-, or palmitoyl-CoA) to the sn-1 position, producing a lysophosphatidic acid (LysoPA) species. A second acyl chain, typically unsaturated, is added at the sn-2 position by 1-acylglycerol-3-phosphate O-acyltransferase, forming a fully acylated phosphatidic acid (PA). This PA is then activated by CDP-diglyceride synthetase using cytidine triphosphate (CTP) to yield CDP-diacylglycerol (CDP-DG), a key intermediate in the biosynthesis of phospholipids. Through the action of phosphatidylserine synthase, L-serine is incorporated to form phosphatidylserine (PS), which is subsequently decarboxylated by phosphatidylserine decarboxylase to produce phosphatidylethanolamine (PE). This PE can then undergo N-acylation of its ethanolamine headgroup, catalyzed by phospholipase A1, which transfers an additional acyl group (often saturated) from an acyl-CoA to form 1-Acyl-sn-glycero-3-phosphoethanolamine (N-acyl-PE). At this point, the N-acyl-PE molecule may function as a membrane-associated signaling or structural lipid. However, it can also be routed back into central metabolism. Glycerophosphoryl diester phosphodiesterase hydrolyzes the compound to yield 1-acyl-sn-glycerol 3-phosphate, ethanolamine, and a proton. The liberated ethanolamine is further catabolized by ethanolamine ammonia-lyase, which converts it into acetaldehyde and ammonia. Acetaldehyde is then oxidized by acetaldehyde dehydrogenase in the presence of NAD⁺ and Coenzyme A to form acetyl-CoA, a core metabolic intermediate that feeds directly into the TCA cycle or glycolysis via the acetyl-CoA.

Pathway: 2-Acyl-sn-glycero-3-phosphoglycerol (N-C14:1) metabolism (SMP0700246)